A KEGG organism pathway
Organism: Desulfitobacterium hafniense Y51 (Prokaryotes > Bacteria > Clostridia > Desulfitobacterium)
Genes are placed on KEGG's reference pathway by orthology. The organism may not use every step.

Reactions
* Propanoyl-CoA <=> Propenoyl-CoA. Electron-transferring flavoprotein + Propanoyl-CoA <=> Reduced electron-transferring flavoprotein + Propenoyl-CoA (R04432, EC 1.3.8.1). Catalysed by butyryl-CoA dehydrogenase: DSY1716.
* beta-Alanine => Pantothenate. ATP + (R)-Pantoate + beta-Alanine <=> AMP + Diphosphate + Pantothenate (R02473, EC 6.3.2.1). Catalysed by pantoate--beta-alanine ligase: DSY0211.
* L-Aspartate => beta-Alanine. L-Aspartate <=> beta-Alanine + CO2 (R00489, EC 4.1.1.11). Catalysed by aspartate 1-decarboxylase: DSY0212.
* 5,6-Dihydrouracil <=> 3-Ureidopropionate. 5,6-Dihydrouracil + H2O <=> 3-Ureidopropionate (R02269, EC 3.5.2.2). Catalysed by dihydropyrimidinase: DSY1806, DSY4784.
* 3-Ureidopropionate <=> beta-Alanine. 3-Ureidopropionate + H2O <=> beta-Alanine + CO2 + Ammonia (R00905, EC 3.5.1.6). Catalysed by beta-ureidopropionase / N-carbamoyl-L-amino-acid hydrolase: DSY4162.
* 3-Aminopropanal => beta-Alanine. 3-Aminopropanal + NAD+ + H2O <=> beta-Alanine + NADH + H+ (R00904, EC 1.2.1.3). Catalysed by aldehyde dehydrogenase (NAD+): DSY1102.
* 4-Aminobutyraldehyde => 4-Aminobutanoate. 4-Aminobutyraldehyde + NAD+ + H2O <=> 4-Aminobutanoate + NADH + H+ (R02549, EC 1.2.1.3). Catalysed by aldehyde dehydrogenase (NAD+): DSY1102.

This pathway is beta-Alanine metabolism - Desulfitobacterium hafniense Y51.
KEGG pathway dsy00410
Class: Metabolism > Metabolism of other amino acids
